# Cardiolipin Biosynthesis CL(22:6(4Z,7Z,10Z,13Z,16Z,19Z)/20:4(5Z,8Z,11Z,14Z)/20:4(5Z,8Z,11Z,14Z)/16:1(9Z)) (SMP0251325)

Organism: Homo sapiens
Category: Metabolite Pathway / Metabolic

## Summary
Cardiolipin (CL) is an important component of the inner mitochondrial membrane where it constitutes about 20% of the total lipid composition. It is essential for the optimal function of numerous enzymes that are involved in mitochondrial energy metabolism (Wikipedia). Cardiolipin biosynthesis occurs mainly in the mitochondria, but there also exists an alternative synthesis route for CDP-diacylglycerol that takes place in the endoplasmic reticulum. This second route may supplement this pathway. All membrane-localized enzymes are coloured dark green in the image. First, dihydroxyacetone phosphate (or glycerone phosphate) from glycolysis is used by the cytosolic enzyme glycerol-3-phosphate dehydrogenase [NAD(+)] to synthesize sn-glycerol 3-phosphate. Second, the mitochondrial outer membrane enzyme glycerol-3-phosphate acyltransferase esterifies an acyl-group to the sn-1 position of sn-glycerol 3-phosphate to form 1-acyl-sn-glycerol 3-phosphate (lysophosphatidic acid or LPA). Third, the enzyme 1-acyl-sn-glycerol-3-phosphate acyltransferase converts LPA into phosphatidic acid (PA or 1,2-diacyl-sn-glycerol 3-phosphate) by esterifying an acyl-group to the sn-2 position of the glycerol backbone. PA is then transferred to the inner mitochondrial membrane to continue cardiolipin synthesis. Fourth, magnesium-dependent phosphatidate cytidylyltransferase catalyzes the conversion of PA into CDP-diacylglycerol. Fifth, CDP-diacylglycerol--glycerol-3-phosphate 3-phosphatidyltransferase synthesizes phosphatidylglycerophosphate (PGP). Sixth, phosphatidylglycerophosphatase and protein-tyrosine phosphatase dephosphorylates PGP to form phosphatidylglycerol (PG). Last, cardiolipin synthase catalyzes the synthesis of cardiolipin by transferring a phosphatidyl group from a second CDP-diacylglycerol to PG. It requires a divalent metal cation cofactor.

## Proteins
Glycerol-3-phosphate dehydrogenase [NAD(+)], cytoplasmic (GPD1, P21695); 1-Acyl-sn-glycerol-3-phosphate acyltransferase epsilon (AGPAT5, Q9NUQ2); Phosphatidate cytidylyltransferase 2 (CDS2, O95674); CDP-diacylglycerol--glycerol-3-phosphate 3-phosphatidyltransferase, mitochondrial (PGS1, Q32NB8); Phosphatidylglycerophosphatase and protein-tyrosine phosphatase 1 (PTPMT1, Q8WUK0); Cardiolipin synthase (CRLS1, Q9UJA2); Glycerol-3-phosphate acyltransferase

## Genes in the diagram
GPAM

## Metabolites
Arachidonyl-CoA; CDP-DG(20:4(5Z,8Z,11Z,14Z)/16:1(9Z)); CDP-DG(22:6(4Z,7Z,10Z,13Z,16Z,19Z)/20:4(5Z,8Z,11Z,14Z)); Coenzyme A; Cytidine monophosphate; Cytidine triphosphate; Dihydroxyacetone phosphate; Docosahexaenoyl-CoA; Glycerol 3-phosphate; Hydrogen Ion; LysoPA(22:6(4Z,7Z,10Z,13Z,16Z,19Z)/0:0); NAD; NADH; PA(22:6(4Z,7Z,10Z,13Z,16Z,19Z)/20:4(5Z,8Z,11Z,14Z)); PG(16:0/16:0); PGP(22:6(4Z,7Z,10Z,13Z,16Z,19Z)/20:4(5Z,8Z,11Z,14Z)); Phosphate; Pyrophosphate; Water

## Reactions among these elements
1. Dihydroxyacetone phosphate + NADH => Glycerol 3-phosphate + NAD; catalyst: Glycerol-3-phosphate dehydrogenase [NAD(+)], cytoplasmic (GPD1)
2. Docosahexaenoyl-CoA + Glycerol 3-phosphate => Coenzyme A + LysoPA(22:6(4Z,7Z,10Z,13Z,16Z,19Z)/0:0); catalyst: Glycerol-3-phosphate acyltransferase (GPAM)
3. LysoPA(22:6(4Z,7Z,10Z,13Z,16Z,19Z)/0:0) + Arachidonyl-CoA => PA(22:6(4Z,7Z,10Z,13Z,16Z,19Z)/20:4(5Z,8Z,11Z,14Z)) + Coenzyme A; catalyst: 1-Acyl-sn-glycerol-3-phosphate acyltransferase epsilon (AGPAT5)
4. Cytidine triphosphate + PA(22:6(4Z,7Z,10Z,13Z,16Z,19Z)/20:4(5Z,8Z,11Z,14Z)) => Pyrophosphate + CDP-DG(22:6(4Z,7Z,10Z,13Z,16Z,19Z)/20:4(5Z,8Z,11Z,14Z)); catalyst: Phosphatidate cytidylyltransferase 2 (CDS2)
5. CDP-DG(22:6(4Z,7Z,10Z,13Z,16Z,19Z)/20:4(5Z,8Z,11Z,14Z)) + Glycerol 3-phosphate => PGP(22:6(4Z,7Z,10Z,13Z,16Z,19Z)/20:4(5Z,8Z,11Z,14Z)) + Cytidine monophosphate; catalyst: CDP-diacylglycerol--glycerol-3-phosphate 3-phosphatidyltransferase, mitochondrial (PGS1)

## References
PMID 16678169, PMID 21173190, PMID 22409430, PMID 16460752, PMID 24549054, PMID 7772607, PMID 14702039, PMID 17974005